unknown_taxon_SEED_model (freiburgermsu/CommScores): Fructose and mannose metabolism
Organism: an organism or community that the file does not name
21 reactions and 33 genes.
The model file names no subsystems; reactions are grouped by the subsystem or pathway that their identifiers have in BiGG, VMH, KEGG or MetaCyc, so a group may be only a fragment of its pathway.

reaction | equation | compartment | EC | gene rule | PMID
ATP:D-allose 6-phosphotransferase | ATP + D-Allose => ADP + D-Allose 6-phosphate | cytosol | 2.7.1.55 | Ecoli_S20_assembly.RAST.CDS.1138 or Ecoli_S20_assembly.RAST.CDS.1138_mRNA | -
Protein-N(pai)-phosphohistidine:sugar N(pai)-phosphotransferase | L-Sorbose + Protein N-pros-phosphohistidine <=> L-Sorbose 1P + Protein histidine | cytosol | 2.7.1.69 | Ecoli_S20_assembly.RAST.CDS.98 | -
ATP:D-fructose-1-phosphate 6-phosphotransferase | ATP + D-fructose-1-phosphate => ADP + H+ + D-fructose-1,6-bisphosphate | cytosol | 2.7.1.56 | Ecoli_S20_assembly.RAST.CDS.3028 or Ecoli_S20_assembly.RAST.CDS.3028_mRNA | -
D allulose 6 phosphate 3 epimerase | Allulose 6-phosphate <=> H+ + D-fructose-6-phosphate | cytosol | 5.1.3.- | Ecoli_S20_assembly.RAST.CDS.1137 or Ecoli_S20_assembly.RAST.CDS.1137_mRNA | -
D-sorbitol-6-phosphate:NAD 2-oxidoreductase | NAD + Sorbitol 6-phosphate <=> NADH + H+ + D-fructose-6-phosphate | cytosol | 1.1.1.140 | Ecoli_S20_assembly.RAST.CDS.1387 or Ecoli_S20_assembly.RAST.CDS.1387_mRNA | -
L-Rhamnonate hydro-lyase | L-Rhamnonate <=> H2O + 2-Dehydro-3-deoxy-L-rhamnonate | cytosol | 4.2.1.90 | Ecoli_S20_assembly.RAST.CDS.1648 or Ecoli_S20_assembly.RAST.CDS.1648_mRNA | -
rxn01619 | 2-Dehydro-3-deoxy-L-rhamnonate <=> Pyruvate + L-Lactaldehyde | cytosol | 4.1.2.-, 4.1.2.53 | Ecoli_S20_assembly.RAST.CDS.1650 or Ecoli_S20_assembly.RAST.CDS.1650_mRNA | -
L-Fuculose-1-phosphate lactaldehyde-lyase | L-Fuculose1-phosphate <=> Glycerone-phosphate + L-Lactaldehyde | cytosol | 4.1.2.17 | Ecoli_S20_assembly.RAST.CDS.1285 or Ecoli_S20_assembly.RAST.CDS.1285_mRNA | -
D-Fructose 1-phosphate D-glyceraldehyde-3-phosphate-lyase | D-fructose-1-phosphate <=> Glycerone-phosphate + D-Glyceraldehyde | cytosol | 4.1.2.13 | Ecoli_S20_assembly.RAST.CDS.2627 or Ecoli_S20_assembly.RAST.CDS.2627_mRNA | -
L-Rhamnulose-1-phosphate lactaldehyde-lyase | L-Rhamnulose 1-phosphate <=> Glycerone-phosphate + L-Lactaldehyde | cytosol | 4.1.2.19 | Ecoli_S20_assembly.RAST.CDS.2889 or Ecoli_S20_assembly.RAST.CDS.2889_mRNA | -
GDP-L-fucose:NADP+ 4-oxidoreductase (3,5-epimerizing) | NADP + GDP-L-fucose <=> NADPH + H+ + GDP-4-dehydro-D-rhamnose | cytosol | 1.1.1.271 | Ecoli_S20_assembly.RAST.CDS.3610 or Ecoli_S20_assembly.RAST.CDS.3610_mRNA | -
L fucose aldose ketose isomerase | L-Fucose <=> L-Fuculose | cytosol | 5.3.1.25, 5.3.1.3 | Ecoli_S20_assembly.RAST.CDS.1283 | -
ATP:L-fuculose 1-phosphotransferase | ATP + L-Fuculose => ADP + H+ + L-Fuculose1-phosphate | cytosol | 2.7.1.51 | Ecoli_S20_assembly.RAST.CDS.1282 or Ecoli_S20_assembly.RAST.CDS.1282_mRNA | -
L-Rhamnose ketol-isomerase | L-Rhamnose <=> L-Rhamnulose | cytosol | 5.3.1.14 | Ecoli_S20_assembly.RAST.CDS.2887 | -
ATP:L-rhamnulose 1-phosphotransferase | ATP + L-Rhamnulose => ADP + H+ + L-Rhamnulose 1-phosphate | cytosol | 2.7.1.5 | Ecoli_S20_assembly.RAST.CDS.2886 or Ecoli_S20_assembly.RAST.CDS.2886_mRNA | -
L-Rhamnose ketol-isomerase | beta-L-Rhamnose <=> L-Rhamnulose | cytosol | 5.3.1.14 | Ecoli_S20_assembly.RAST.CDS.2887 | -
L-Rhamnose ketol-isomerase | alpha-L-Rhamnose <=> L-Rhamnulose | cytosol | 5.3.1.14 | Ecoli_S20_assembly.RAST.CDS.2887 | -
D-Mannose 6-phosphate 1,6-phosphomutase | D-mannose-6-phosphate <=> D-Mannose1-phosphate | cytosol | 5.4.2.8 | Ecoli_S20_assembly.RAST.CDS.3606 | -
GDP mannose mannophosphohydrolase | H2O + GDP-mannose <=> 2 H+ + GMP + D-Mannose1-phosphate | cytosol | 3.6.1.-, 3.6.1.21 | Ecoli_S20_assembly.RAST.CDS.1771 or Ecoli_S20_assembly.RAST.CDS.1771_mRNA | -
GDP:D-mannose-1-phosphate guanylyltransferase | GDP + D-Mannose1-phosphate => Phosphate + GDP-mannose | cytosol | 2.7.7.22 | Ecoli_S20_assembly.RAST.CDS.3607 | -
GDP mannose 4 6 hydro lyase GDP 4 dehydro 6 deoxy D mannose forming | GDP-mannose => H2O + GDP-4-dehydro-D-rhamnose | cytosol | 4.2.1.47 | Ecoli_S20_assembly.RAST.CDS.3611 or Ecoli_S20_assembly.RAST.CDS.3611_mRNA | -